Microbial metabolism in diverse environments - Desulfobacter hydrogenophilus (part 1 of 2)
KEGG pathway dhg01120
Organism: Desulfobacter hydrogenophilus (Prokaryotes > Bacteria > Thermodesulfobacteriota > Desulfobacter)
Genes are placed on KEGG's reference pathway by orthology. The organism may not use every step.
Only part of this genome's gene assignments is listed here.
Class: Pathway map

[Pentose phosphate pathway, non-oxidative phase, fructose-6P => ribose-5P (module M00007, complete in this genome)]
1) D-Fructose 6-phosphate + D-Glyceraldehyde 3-phosphate <=> D-Erythrose 4-phosphate + D-Xylulose 5-phosphate (R01067, EC 2.2.1.1). Catalysed by transketolase: tkt (EYB58_05870).
2) D-Erythrose 4-phosphate + D-Fructose 6-phosphate <=> Sedoheptulose 7-phosphate + D-Glyceraldehyde 3-phosphate. Sedoheptulose 7-phosphate + D-Glyceraldehyde 3-phosphate <=> D-Erythrose 4-phosphate + D-Fructose 6-phosphate (R08575, EC 2.2.1.2). Catalysed by transaldolase: fsa (EYB58_11570).
3) Sedoheptulose 7-phosphate + D-Glyceraldehyde 3-phosphate <=> D-Ribose 5-phosphate + D-Xylulose 5-phosphate (R01641, EC 2.2.1.1). Catalysed by transketolase: tkt.
4) D-Xylulose 5-phosphate <=> D-Ribulose 5-phosphate. D-Ribulose 5-phosphate <=> D-Xylulose 5-phosphate (R01529, EC 5.1.3.1). Catalysed by ribulose-phosphate 3-epimerase: EYB58_17090.
5) D-Ribulose 5-phosphate <=> D-Ribose 5-phosphate. D-Ribose 5-phosphate <=> D-Ribulose 5-phosphate (R01056, EC 5.3.1.6). Catalysed by ribose 5-phosphate isomerase B: rpiB (EYB58_13740).

[Phosphate acetyltransferase-acetate kinase pathway, acetyl-CoA => acetate (module M00579, complete in this genome)]
1) Acetyl-CoA <=> Acetyl phosphate. Acetyl-CoA + Orthophosphate <=> CoA + Acetyl phosphate (R00230, EC 2.3.1.8). Catalysed by phosphate acetyltransferase: EYB58_05100, EYB58_17675.
2) Acetyl phosphate <=> Acetate. ATP + Acetate <=> ADP + Acetyl phosphate (R00315, EC 2.7.2.1). Catalysed by acetate kinase: EYB58_02150, EYB58_02155, EYB58_02935.

[CAM (Crassulacean acid metabolism), light (module M00169, complete in this genome)]
1) (S)-Malate <=> Pyruvate + CO2. (S)-Malate + NADP+ <=> Pyruvate + CO2 + NADPH + H+ (R00216, EC 1.1.1.40). Catalysed by malate dehydrogenase (oxaloacetate-decarboxylating)(NADP+): EYB58_13915.
2) Pyruvate <=> Phosphoenolpyruvate. ATP + Pyruvate + Orthophosphate <=> AMP + Phosphoenolpyruvate + Diphosphate (R00206, EC 2.7.9.1). Catalysed by pyruvate, orthophosphate dikinase: EYB58_16755.

[Reductive citrate cycle (Arnon-Buchanan cycle) (module M00173, partly present)]
1) Acetyl-CoA <=> Pyruvate. 2 Reduced ferredoxin + Acetyl-CoA + CO2 + 2 H+ <=> 2 Oxidized ferredoxin + Pyruvate + CoA (R01196, EC 1.2.7.1, 1.2.7.11). Catalysed by 2-oxoglutarate/2-oxoacid ferredoxin oxidoreductase subunit alpha: EYB58_06305, vorB (EYB58_07325), EYB58_12300, EYB58_14405; 2-oxoglutarate/2-oxoacid ferredoxin oxidoreductase subunit beta: EYB58_06310, EYB58_07330, EYB58_12305, EYB58_14400; pyruvate-ferredoxin/flavodoxin oxidoreductase: nifJ (EYB58_03930). Alternatively: Pyruvate + CoA + Oxidized flavodoxin <=> Acetyl-CoA + CO2 + Reduced flavodoxin (R10866, EC 1.2.8.1). Catalysed by pyruvate-ferredoxin/flavodoxin oxidoreductase: nifJ.
2) Pyruvate <=> Phosphoenolpyruvate. ATP + Pyruvate + H2O <=> AMP + Phosphoenolpyruvate + Orthophosphate (R00199, EC 2.7.9.2). Catalysed by pyruvate, water dikinase: EYB58_02300, EYB58_03935. Alternatively: Reaction R00206 (EYB58_16755), as in step 2 of module M00169.
3) Phosphoenolpyruvate <=> Oxaloacetate. Orthophosphate + Oxaloacetate <=> H2O + Phosphoenolpyruvate + CO2 (R00345, EC 4.1.1.31). Catalysed by phosphoenolpyruvate carboxylase: EYB58_20550.
  Alternative to steps 2-3: Pyruvate <=> Oxaloacetate. ATP + Pyruvate + HCO3- <=> ADP + Orthophosphate + Oxaloacetate (R00344, EC 6.4.1.1). Catalysed by pyruvate carboxylase: EYB58_06335, EYB58_15610; pyruvate carboxylase subunit B: EYB58_20800.
4) Oxaloacetate <=> (S)-Malate. Reaction R00342.
5) (S)-Malate <=> Fumarate. (S)-Malate <=> Fumarate + H2O (R01082, EC 4.2.1.2). Catalysed by fumarate hydratase, class I: EYB58_08410; fumarate hydratase, class II: fumC (EYB58_05990).
6) Fumarate <=> Succinate. Quinone + Succinate <=> Hydroquinone + Fumarate (R02164, EC 1.3.5.1). Catalysed by succinate dehydrogenase flavoprotein subunit: EYB58_08400; succinate dehydrogenase flavoprotein subunit: EYB58_13925; succinate dehydrogenase iron-sulfur subunit: EYB58_13930; succinate dehydrogenase cytochrome b subunit: EYB58_13920; succinate dehydrogenase iron-sulfur subunit: EYB58_08405; succinate dehydrogenase subunit C: EYB58_08395.
7) Succinate <=> Succinyl-CoA. ATP + Succinate + CoA <=> ADP + Orthophosphate + Succinyl-CoA (R00405, EC 6.2.1.5). Catalysed by succinyl-CoA synthetase alpha subunit: sucD (EYB58_08050); succinyl-CoA synthetase beta subunit: EYB58_08045.
8) Succinyl-CoA <=> 2-Oxoglutarate. 2 Reduced ferredoxin + Succinyl-CoA + CO2 + 2 H+ <=> 2 Oxidized ferredoxin + 2-Oxoglutarate + CoA (R01197, EC 1.2.7.11, 1.2.7.3). Catalysed by 2-oxoglutarate/2-oxoacid ferredoxin oxidoreductase subunit alpha: EYB58_06305, vorB, EYB58_12300, EYB58_14405; 2-oxoglutarate/2-oxoacid ferredoxin oxidoreductase subunit beta: EYB58_06310, EYB58_07330, EYB58_12305, EYB58_14400; 2-oxoglutarate ferredoxin oxidoreductase subunit delta: EYB58_06300, EYB58_07320; 2-oxoglutarate ferredoxin oxidoreductase subunit gamma: EYB58_06315, EYB58_07335.
9) 2-Oxoglutarate <=> Isocitrate. Isocitrate + NADP+ <=> 2-Oxoglutarate + CO2 + NADPH + H+ (R00267, EC 1.1.1.42). Catalysed by isocitrate dehydrogenase: EYB58_06360.
10) Isocitrate <=> cis-Aconitate. Isocitrate <=> cis-Aconitate + H2O (R01900, EC 4.2.1.3). Catalysed by aconitate hydratase A / 2-methylisocitrate dehydratase: acnA (EYB58_05965).
11) cis-Aconitate <=> Citrate. Citrate <=> cis-Aconitate + H2O (R01325, EC 4.2.1.3). Catalysed by aconitate hydratase A / 2-methylisocitrate dehydratase: acnA.
12) Citrate <=> (3S)-Citryl-CoA. Reaction R01322.
13) (3S)-Citryl-CoA <=> Oxaloacetate + Acetyl-CoA. Reaction R00354.

[Reductive pentose phosphate cycle (Calvin cycle) (module M00165, partly present)]
1) CO2 + D-Ribulose 1,5-bisphosphate <=> 3-Phospho-D-glycerate. Reaction R00024.
2) 3-Phospho-D-glycerate <=> 3-Phospho-D-glyceroyl phosphate. ATP + 3-Phospho-D-glycerate <=> ADP + 3-Phospho-D-glyceroyl phosphate (R01512, EC 2.7.2.3). Catalysed by phosphoglycerate kinase: EYB58_08950.
3) 3-Phospho-D-glyceroyl phosphate <=> D-Glyceraldehyde 3-phosphate. D-Glyceraldehyde 3-phosphate + Orthophosphate + NAD+ <=> 3-Phospho-D-glyceroyl phosphate + NADH + H+ (R01061, EC 1.2.1.12). Catalysed by glyceraldehyde 3-phosphate dehydrogenase (phosphorylating): gap (EYB58_04675), EYB58_06220, gap (EYB58_11330), gap (EYB58_15585).
4) D-Glyceraldehyde 3-phosphate <=> Glycerone phosphate (R01015, EC 5.3.1.1). Catalysed by triosephosphate isomerase (TIM): EYB58_11325.
5) D-Glyceraldehyde 3-phosphate + Glycerone phosphate <=> D-Fructose 1,6-bisphosphate. D-Fructose 1,6-bisphosphate <=> Glycerone phosphate + D-Glyceraldehyde 3-phosphate (R01068, EC 4.1.2.13). Catalysed by fructose-bisphosphate aldolase, class II: fbaA (EYB58_02440), EYB58_09555.
6) D-Fructose 1,6-bisphosphate <=> D-Fructose 6-phosphate. Reaction R00762.
7) D-Fructose 6-phosphate + D-Glyceraldehyde 3-phosphate <=> D-Erythrose 4-phosphate + D-Xylulose 5-phosphate. Reaction R01067 (tkt), as in step 1 of module M00007.
8) D-Erythrose 4-phosphate + Glycerone phosphate <=> Sedoheptulose 1,7-bisphosphate. Sedoheptulose 1,7-bisphosphate <=> Glycerone phosphate + D-Erythrose 4-phosphate (R01829, EC 4.1.2.13). Catalysed by fructose-bisphosphate aldolase, class II: fbaA, EYB58_09555.
9) From the product of step 7: D-Erythrose 4-phosphate + D-Fructose 6-phosphate <=> Sedoheptulose 7-phosphate + D-Glyceraldehyde 3-phosphate. Reaction R08575 (fsa), as in step 2 of module M00007.
10) From the product of step 8: Sedoheptulose 1,7-bisphosphate <=> Sedoheptulose 7-phosphate. Reaction R01845.
11) Sedoheptulose 7-phosphate + D-Glyceraldehyde 3-phosphate <=> D-Ribose 5-phosphate + D-Xylulose 5-phosphate. Reaction R01641 (tkt), as in step 3 of module M00007.
12) D-Ribose 5-phosphate <=> D-Ribulose 5-phosphate. Reaction R01056 (rpiB), as in step 5 of module M00007.
13) From the product of step 11: D-Xylulose 5-phosphate <=> D-Ribulose 5-phosphate. Reaction R01529 (EYB58_17090), as in step 4 of module M00007.
14) D-Ribulose 5-phosphate <=> D-Ribulose 1,5-bisphosphate. Reaction R01523.

[Pentose phosphate pathway (Pentose phosphate cycle) (module M00004, partly present)]
1) beta-D-Glucose 6-phosphate <=> D-Glucono-1,5-lactone 6-phosphate. Reaction R02736 or R10907.
2) D-Glucono-1,5-lactone 6-phosphate <=> 6-Phospho-D-gluconate. Reaction R02035.
3) 6-Phospho-D-gluconate <=> D-Ribulose 5-phosphate. Reaction R01528 or R10221.
4) D-Ribulose 5-phosphate <=> D-Xylulose 5-phosphate. Reaction R01529 (EYB58_17090), as in step 4 of module M00007.
5) From the product of step 3: D-Ribulose 5-phosphate <=> D-Ribose 5-phosphate. Reaction R01056 (rpiB), as in step 5 of module M00007.
6) D-Ribose 5-phosphate + D-Xylulose 5-phosphate <=> Sedoheptulose 7-phosphate + D-Glyceraldehyde 3-phosphate. Reaction R01641 (tkt), as in step 3 of module M00007.
7) Sedoheptulose 7-phosphate + D-Glyceraldehyde 3-phosphate <=> D-Erythrose 4-phosphate + D-Fructose 6-phosphate. Reaction R08575 (fsa), as in step 2 of module M00007.
8) D-Erythrose 4-phosphate + D-Xylulose 5-phosphate <=> D-Fructose 6-phosphate + D-Glyceraldehyde 3-phosphate. Reaction R01067 (tkt), as in step 1 of module M00007.
9) D-Fructose 6-phosphate <=> alpha-D-Glucose 6-phosphate. alpha-D-Glucose 6-phosphate <=> D-Fructose 6-phosphate (R13199, EC 5.3.1.9). Catalysed by glucose-6-phosphate isomerase: EYB58_16400.
10) alpha-D-Glucose 6-phosphate <=> beta-D-Glucose 6-phosphate (R02739, EC 5.3.1.9). Catalysed by glucose-6-phosphate isomerase: EYB58_16400.

[Formaldehyde assimilation, serine pathway (module M00346, partly present)]
1) Glycine <=> L-Serine. 5,10-Methylenetetrahydrofolate + Glycine + H2O <=> Tetrahydrofolate + L-Serine (R00945, EC 2.1.2.1). Catalysed by glycine hydroxymethyltransferase: EYB58_13745.
2) L-Serine <=> Hydroxypyruvate. Reaction R00588.
3) Hydroxypyruvate <=> D-Glycerate. D-Glycerate + NAD+ <=> Hydroxypyruvate + NADH + H+ (R01388, EC 1.1.1.29). Catalysed by glycerate dehydrogenase: EYB58_06365.
4) D-Glycerate <=> 2-Phospho-D-glycerate. D-Glycerate + ATP <=> 2-Phospho-D-glycerate + ADP (R08572, EC 2.7.1.165). Catalysed by glycerate 2-kinase: EYB58_08375.
5) 2-Phospho-D-glycerate <=> Phosphoenolpyruvate. 2-Phospho-D-glycerate <=> Phosphoenolpyruvate + H2O (R00658, EC 4.2.1.11). Catalysed by enolase 1/2/3: EYB58_04690, EYB58_20665.
6) Phosphoenolpyruvate <=> Oxaloacetate. Reaction R00345 (EYB58_20550), as in step 3 of module M00173.
7) Oxaloacetate <=> (S)-Malate. Reaction R00342.
8) (S)-Malate <=> L-Malyl-CoA. Reaction R01256.
9) L-Malyl-CoA <=> Glyoxylate. L-Malyl-CoA <=> Acetyl-CoA + Glyoxylate (R00473, EC 4.1.3.24). Catalysed by malyl-CoA/(S)-citramalyl-CoA lyase: EYB58_06030.
10) Glyoxylate <=> Glycine. Reaction R00588.

[Lysine degradation, bacteria, L-lysine => succinate (module M00956, partly present)]
1) L-Lysine <=> Cadaverine. Reaction R00462.
2) Cadaverine <=> 5-Aminopentanal. Cadaverine + 2-Oxoglutarate <=> 5-Aminopentanal + L-Glutamate (R12214, EC 2.6.1.82). Catalysed by putrescine aminotransferase: EYB58_16460.
3) 5-Aminopentanal <=> 5-Aminopentanoate. 5-Aminopentanal + NAD+ + H2O <=> 5-Aminopentanoate + NADH + H+ (R12215, EC 1.2.1.19). Catalysed by aminobutyraldehyde dehydrogenase: EYB58_16455.
4) 5-Aminopentanoate <=> 5-Oxopentanoate. 5-Aminopentanoate + 2-Oxoglutarate <=> 5-Oxopentanoate + L-Glutamate (R02274, EC 2.6.1.48). Catalysed by 4-aminobutyrate aminotransferase / (S)-3-amino-2-methylpropionate transaminase / 5-aminovalerate transaminase: gabT (EYB58_10990).
5) 5-Oxopentanoate <=> Glutarate. 5-Oxopentanoate + NAD+ + H2O <=> Glutarate + NADH + H+ (R02401, EC 1.2.1.20). Catalysed by succinate-semialdehyde dehydrogenase / glutarate-semialdehyde dehydrogenase: EYB58_10995.
6) Glutarate + 2-Oxoglutarate <=> (S)-2-Hydroxyglutarate + Succinate. Reaction R12216.
7) (S)-2-Hydroxyglutarate <=> 2-Oxoglutarate. (S)-2-Hydroxyglutarate + Quinone <=> 2-Oxoglutarate + Hydroquinone (R12217, EC 1.1.5.13). Catalysed by (S)-2-hydroxyglutarate dehydrogenase: lhgO (EYB58_05265).

[Dissimilatory sulfate reduction, sulfate => H2S (module M00596, partly present)]
1) Sulfate <=> Adenylyl sulfate. ATP + Sulfate <=> Diphosphate + Adenylyl sulfate (R00529, EC 2.7.7.4). Catalysed by sulfate adenylyltransferase: EYB58_02910, sat (EYB58_13805).
2) Adenylyl sulfate <=> Sulfite. AMP + Sulfite + FAD <=> Adenylyl sulfate + FADH2 (R08553, EC 1.8.99.2). Catalysed by adenylylsulfate reductase, subunit A: EYB58_05125; adenylylsulfate reductase, subunit B: aprB (EYB58_05120).
3) Sulfite <=> Protein-trisulfide. Protein-trisulfide + NAD+ + 3 H2O <=> Protein dithiol + Sulfite + NADH + H+ (R00861, EC 1.8.1.22). Catalysed by dissimilatory sulfite reductase alpha subunit: dsrA (EYB58_10380); dissimilatory sulfite reductase beta subunit: dsrB (EYB58_10385).
4) Protein-trisulfide <=> Hydrogen sulfide. Hydrogen sulfide + Protein dithiol + 2 p-Benzoquinone <=> Protein-trisulfide + 2 Hydroquinone (R13227, EC 1.8.5.10). Catalysed by [DsrC]-trisulfide reductase subunit M: EYB58_20720; [DsrC]-trisulfide reductase subunit K: EYB58_20725; [DsrC]-trisulfide reductase subunit O: EYB58_20735.

[Further reactions]
  Propanoyl-CoA <=> L-erythro-3-Methylmalyl-CoA. Propanoyl-CoA + Glyoxylate <=> L-erythro-3-Methylmalyl-CoA (R00934, EC 4.1.3.24). Catalysed by malyl-CoA/(S)-citramalyl-CoA lyase: EYB58_06030.
  (3S)-Citramalyl-CoA <=> Acetyl-CoA + Pyruvate (R00237, EC 4.1.3.25). Catalysed by malyl-CoA/(S)-citramalyl-CoA lyase: EYB58_06030.
  4-Hydroxybutanoic acid <=> 4-Hydroxybutyryl-CoA. 4-Hydroxybutanoic acid + ATP + CoA <=> 4-Hydroxybutyryl-CoA + AMP + Diphosphate (R09279, EC 6.2.1.40). Catalysed by 4-hydroxybutyrate---CoA ligase (AMP-forming): EYB58_08555, EYB58_21465.
  (S)-3-Hydroxybutanoyl-CoA <=> Acetoacetyl-CoA. (S)-3-Hydroxybutanoyl-CoA + NAD+ <=> Acetoacetyl-CoA + NADH + H+ (R01975, EC 1.1.1.35). Catalysed by 3-hydroxyacyl-CoA dehydrogenase: EYB58_05640.
  Acetoacetyl-CoA <=> Acetyl-CoA. 2 Acetyl-CoA <=> CoA + Acetoacetyl-CoA (R00238, EC 2.3.1.16, 2.3.1.9). Catalysed by acetyl-CoA C-acetyltransferase: EYB58_03640, EYB58_04425, EYB58_07500, EYB58_08925; acetyl-CoA acyltransferase: EYB58_05645.
  Isocitrate <=> Oxalosuccinate. Isocitrate + NADP+ <=> Oxalosuccinate + NADPH + H+ (R01899, EC 1.1.1.42). Catalysed by isocitrate dehydrogenase: EYB58_06360.
  Oxalosuccinate <=> 2-Oxoglutarate. Oxalosuccinate <=> 2-Oxoglutarate + CO2 (R00268, EC 1.1.1.42). Catalysed by isocitrate dehydrogenase: EYB58_06360.
  2-Oxoglutarate <=> L-Glutamate. L-Glutamate + NADP+ + H2O <=> 2-Oxoglutarate + Ammonia + NADPH + H+ (R00248, EC 1.4.1.13, 1.4.1.4). Catalysed by glutamate dehydrogenase (NADP+): EYB58_05695; glutamate synthase (NADPH) large chain: EYB58_03530, gltB (EYB58_06575); glutamate synthase (NADPH) small chain: EYB58_06580, gltA (EYB58_17905).
  Phenylacetic acid <=> Phenylacetyl-CoA. ATP + Phenylacetic acid + CoA <=> AMP + Diphosphate + Phenylacetyl-CoA (R02539, EC 6.2.1.30). Catalysed by phenylacetate-CoA ligase: EYB58_04640, EYB58_13885, EYB58_14500.
  (3S)-3-Hydroxyadipyl-CoA <=> 3-Oxoadipyl-CoA. (3S)-3-Hydroxyadipyl-CoA + NAD+ <=> 3-Oxoadipyl-CoA + NADH + H+ (R06941, EC 1.1.1.157). Catalysed by 3-hydroxybutyryl-CoA dehydrogenase: EYB58_03635, EYB58_07495.
  3-Oxoadipyl-CoA <=> Succinyl-CoA. Succinyl-CoA + Acetyl-CoA <=> CoA + 3-Oxoadipyl-CoA (R00829, EC 2.3.1.16). Catalysed by acetyl-CoA acyltransferase: EYB58_05645.
  CO2 <=> Formylmethanofuran. Formylmethanofuran + 2 Oxidized ferredoxin + H2O <=> Methanofuran + 2 Reduced ferredoxin + CO2 + 2 H+ (R03015, EC 1.2.7.12). Catalysed by formylmethanofuran dehydrogenase subunit E: EYB58_14665.
  Coenzyme M 7-mercaptoheptanoylthreonine-phosphate heterodisulfide <=> Coenzyme B + Coenzyme M. Coenzyme B + Coenzyme M + 2 Oxidized ferredoxin <=> Coenzyme M 7-mercaptoheptanoylthreonine-phosphate heterodisulfide + 2 Reduced ferredoxin + 2 H+ (R11931, EC 1.8.7.3). Catalysed by heterodisulfide reductase subunit A2: EYB58_15275, EYB58_21975.
  Coenzyme M 7-mercaptoheptanoylthreonine-phosphate heterodisulfide <=> Coenzyme B + Coenzyme M. Coenzyme B + Coenzyme M + 2 Coenzyme F420 + 2 Reduced ferredoxin + 2 H+ <=> Coenzyme M 7-mercaptoheptanoylthreonine-phosphate heterodisulfide + 2 Reduced coenzyme F420 + 2 Oxidized ferredoxin (R11928, EC 1.8.98.4). Catalysed by heterodisulfide reductase subunit A2: EYB58_15275, EYB58_21975.
  Coenzyme M 7-mercaptoheptanoylthreonine-phosphate heterodisulfide <=> Coenzyme B + Coenzyme M. Coenzyme B + Coenzyme M + 2 Reduced ferredoxin + 2 H+ <=> Coenzyme M 7-mercaptoheptanoylthreonine-phosphate heterodisulfide + 2 Oxidized ferredoxin + 2 Hydrogen (R11943, EC 1.8.98.5). Catalysed by heterodisulfide reductase subunit A2: EYB58_15275, EYB58_21975; F420-non-reducing hydrogenase large subunit: EYB58_21990; F420-non-reducing hydrogenase iron-sulfur subunit: EYB58_15280; F420-non-reducing hydrogenase small subunit: EYB58_21985.
  Coenzyme M 7-mercaptoheptanoylthreonine-phosphate heterodisulfide <=> Coenzyme B + Coenzyme M. Coenzyme B + Coenzyme M + 2 Reduced ferredoxin + 2 CO2 + 2 H+ <=> Coenzyme M 7-mercaptoheptanoylthreonine-phosphate heterodisulfide + 2 Oxidized ferredoxin + 2 Formate (R11944, EC 1.8.98.6). Catalysed by heterodisulfide reductase subunit A2: EYB58_15275, EYB58_21975; F420-non-reducing hydrogenase iron-sulfur subunit: EYB58_15280.
  Acetate <=> Acetyl-CoA. ATP + Acetate + CoA <=> AMP + Diphosphate + Acetyl-CoA (R00235, EC 6.2.1.1). Catalysed by acetyl-CoA synthetase: acs (EYB58_02915), EYB58_07700.
  Formate + Tetrahydrofolate <=> 10-Formyltetrahydrofolate. Tetrahydrofolate + Formate + ATP <=> ADP + Orthophosphate + 10-Formyltetrahydrofolate (R00943, EC 6.3.4.3). Catalysed by formate--tetrahydrofolate ligase: EYB58_11080.
  10-Formyltetrahydrofolate <=> 5,10-Methenyltetrahydrofolate. 5,10-Methenyltetrahydrofolate + H2O <=> 10-Formyltetrahydrofolate + H+ (R01655, EC 3.5.4.9). Catalysed by methylenetetrahydrofolate dehydrogenase (NADP+) / methenyltetrahydrofolate cyclohydrolase: folD (EYB58_11085).
  5,10-Methenyltetrahydrofolate <=> 5,10-Methylenetetrahydrofolate. 5,10-Methylenetetrahydrofolate + NADP+ <=> 5,10-Methenyltetrahydrofolate + NADPH (R01220, EC 1.5.1.5). Catalysed by methylenetetrahydrofolate dehydrogenase (NADP+) / methenyltetrahydrofolate cyclohydrolase: folD.
  5,10-Methylenetetrahydrofolate <=> 5-Methyltetrahydrofolate. 5-Methyltetrahydrofolate + NAD+ <=> 5,10-Methylenetetrahydrofolate + NADH + H+ (R07168, EC 1.5.1.54). Catalysed by methylenetetrahydrofolate reductase (NADH): EYB58_02090, EYB58_15290.
  D-Glyceraldehyde <=> D-Glycerate. D-Glyceraldehyde + H2O + Oxidized ferredoxin <=> D-Glycerate + H+ + Reduced ferredoxin (R08571, EC 1.2.7.5). Catalysed by aldehyde:ferredoxin oxidoreductase: EYB58_11235, EYB58_18985.
  L-Aspartate <=> 4-Phospho-L-aspartate. ATP + L-Aspartate <=> ADP + 4-Phospho-L-aspartate (R00480, EC 2.7.2.4). Catalysed by aspartate kinase: EYB58_09335.
